One subsystem of iAT_PLT_636 (SBRG/bigg_models_data), a genome-scale metabolic model of an organism or community that the file does not name: 15 reactions and 13 genes.

reaction | equation | compartment | EC | gene rule | PMID
TXBS | Thromboxane A2 cytosol + H2O cytosol + H+ cytosol -> Thromboxane B2 cytosol | cytosol | - | - | -
Prostaglandin G/H synthase | arachidonic acid ER + Nicotinamide adenine dinucleotide phosphate - reduced ER + H+ ER + 2 O2 ER -> H2O ER + Nicotinamide adenine dinucleotide phosphate ER + Prostaglandin H2 ER | endoplasmic reticulum | - | 5742 or 5743 | -
Thromboxane-A synthase | Prostaglandin H2 ER -> Thromboxane A2 ER | endoplasmic reticulum | 5.3.99.5 | 6916 | -
PGS COX | arachidonic acid cytosol + 2 O2 cytosol + H+ cytosol -> prostaglandin G2 cytosol | cytosol | - | 5742 or 5743 | -
PGS PO | prostaglandin G2 cytosol + Nicotinamide adenine dinucleotide phosphate - reduced cytosol -> Nicotinamide adenine dinucleotide phosphate cytosol + Prostaglandin H2 cytosol + H2O cytosol | cytosol | - | 5742 or 5743 | -
Prostaglandin-H2 D-isomerase [Precursor] | Prostaglandin H2 cytosol <-> Prostaglandin D2 cytosol | cytosol | 5.3.99.2 | 5730 or 27306 | -
Prostaglandin G/H synthase | H+ cytosol + Nicotinamide adenine dinucleotide phosphate - reduced cytosol + arachidonic acid cytosol + 2 O2 cytosol -> Nicotinamide adenine dinucleotide phosphate cytosol + Prostaglandin H2 cytosol + H2O cytosol | cytosol | - | 5742 or 5743 | -
Arachidonate 5-lipoxygenase | O2 cytosol + arachidonic acid cytosol -> 5-Hydroperoxy-6-trans-8,11,14-cis-eicosatetraenoate cytosol | cytosol | 1.13.11.34 | 240 | -
Arachidonate 5-lipoxygenase | 5-Hydroperoxy-6-trans-8,11,14-cis-eicosatetraenoate cytosol -> Leukotriene A4 cytosol + H2O cytosol | cytosol | 1.13.11.34 | 240 | -
Arachidonate 15-lipoxygenase | O2 cytosol + arachidonic acid cytosol -> 15-Hydroperoxyeicosatetraenoic acid cytosol | cytosol | 1.13.11.33 | 246 or 247 | -
Arachidonate 12-lipoxygenase | arachidonic acid cytosol + O2 cytosol -> 12-Hydroperoxyeicosa-5,8,10,14-tetraenoate cytosol | cytosol | - | 239 | -
Leukotriene D4 dipeptidase | Leukotriene D4 cytosol + H2O cytosol <-> Glycine cytosol + leukotriene E4 cytosol | cytosol | 3.4.14.6 | - | -
Gamma-glutamyltransferase | leukotriene E4 cytosol + L-Glutamate cytosol <-> leukotriene F4 cytosol + H2O cytosol | cytosol | 2.3.2.- | - | -
Leukotriene C4 synthase | Leukotriene A4 ER + Reduced glutathione ER -> Leukotriene C4 ER | endoplasmic reticulum | 4.4.1.20 | 4056 or 4258 or 4259 | -
Gamma-glutamyltransferase 5 | Leukotriene C4 ER + H2O ER <-> L-Glutamate ER + Leukotriene D4 ER | endoplasmic reticulum | 3.4.19.14 | 2687 | -

Subsystem: Eicosanoid Metabolism